# Biotin metabolism - Methanosarcina mazei Go1
KEGG pathway mma00780
Organism: Methanosarcina mazei Go1 (Prokaryotes > Archaea > Methanobacteriota > Methanosarcina)
The steps and any description are KEGG's general ones. This genome's genes are matched to them by orthology.
Class: Metabolism > Metabolism of cofactors and vitamins

[Reactions]
3-Ketoglutaryl-[acp] methyl ester => 3-Hydroxyglutaryl-[acp] methyl ester. 3-Ketoglutaryl-[acp] methyl ester + NADPH + H+ <=> 3-Hydroxyglutaryl-[acp] methyl ester + NADP+ (R10116, EC 1.1.1.100). Catalysed by 3-oxoacyl-[acyl-carrier protein] reductase: MM_3225.
3-Ketopimeloyl-[acp] methyl ester => 3-Hydroxypimeloyl-[acp] methyl ester. 3-Ketopimeloyl-[acp] methyl ester + NADPH + H+ <=> 3-Hydroxypimeloyl-[acp] methyl ester + NADP+ (R10120, EC 1.1.1.100). Catalysed by 3-oxoacyl-[acyl-carrier protein] reductase: MM_3225.
Biotin => Biotinyl-5'-AMP. ATP + Biotin <=> Diphosphate + Biotinyl-5'-AMP (R01074, EC 6.3.4.15). Catalysed by BirA family transcriptional regulator, biotin operon repressor / biotin---[acetyl-CoA-carboxylase] ligase: MM_1829.
Biotinyl-5'-AMP => Holo-[carboxylase]. Biotinyl-5'-AMP + Apo-[carboxylase] <=> AMP + Holo-[carboxylase] (R05145, EC 6.3.4.15). Catalysed by BirA family transcriptional regulator, biotin operon repressor / biotin---[acetyl-CoA-carboxylase] ligase: MM_1829.
